Pathway: Degradation of aromatic compounds - Protaetiibacter sp. SSC-01
KEGG pathway proa01220
Organism: Protaetiibacter sp. SSC-01 (Prokaryotes > Bacteria > Actinomycetota > Protaetiibacter)
Projected from a reference pathway through KEGG orthologs, so not all of it need apply to this organism.
Only part of this genome's gene assignments is listed here.
Class: Pathway map

Reactions:
Catechol => 2-Hydroxymuconate semialdehyde. Catechol + Oxygen <=> 2-Hydroxymuconate semialdehyde (R00816, EC 1.13.11.2). Catalysed by catechol 2,3-dioxygenase: H4J02_00670.
4-Methylcatechol => 2-Hydroxy-5-methyl-cis,cis-muconic semialdehyde. 4-Methylcatechol + Oxygen <=> 2-Hydroxy-5-methyl-cis,cis-muconic semialdehyde (R05295, EC 1.13.11.2). Catalysed by catechol 2,3-dioxygenase: H4J02_00670.
2,3-Dihydroxytoluene => 2-Hydroxy-6-keto-2,4-heptadienoate. 2,3-Dihydroxytoluene + Oxygen <=> 2-Hydroxy-6-keto-2,4-heptadienoate (R04089, EC 1.13.11.2). Catalysed by catechol 2,3-dioxygenase: H4J02_00670.
3-Vinylcatechol => 2-Hydroxy-6-oxoocta-2,4,7-trienoate. 3-Vinylcatechol + Oxygen <=> 2-Hydroxy-6-oxoocta-2,4,7-trienoate (R05404, EC 1.13.11.2). Catalysed by catechol 2,3-dioxygenase: H4J02_00670.
